Path2Models BMID000000140534: Phenylalanine metabolism
Organism: Bacillus selenitireducens (strain ATCC 700615 / DSM 15326 / MLS10)
18 reactions and 18 genes.
The model assigns no subsystems; reactions are grouped by the KEGG pathway of their KEGG reaction, so a group may be only a fragment of its pathway. Arrows are two-way because the pipeline did not curate directions.

1. L-Phenylalanine:2-oxoglutarate aminotransferase (MNXR32168_i), EC 2.6.1.1, 2.6.1.24, 2.6.1.42, 2.6.1.5, 2.6.1.57, 2.6.1.58, 2.6.1.60, 2.6.1.7, 2.6.1.9
   2-oxoglutarate + L-phenylalanine <=> keto-phenylpyruvate + L-glutamate  (intracellular)
   Genes: Bsel_2121 or Bsel_2096

2. D-Phenylalanine:2-oxoglutarate aminotransferase (MNXR14849_i), EC 2.6.1.21
   2-oxoglutarate + D-phenylalanine zwitterion <=> keto-phenylpyruvate + D-glutamate  (intracellular)
   Genes: Bsel_2011

3. D-phenylalanine:acceptor oxidoreductase (deaminating) (MNXR59246_i), EC 1.4.99.1
   H2O + D-phenylalanine zwitterion + an oxidized electron acceptor <=> NH4(+) + keto-phenylpyruvate + AH2  (intracellular)
   Genes: Bsel_1987

4. 2-phenylacetamide amidohydrolase (MNXR706_i), EC 3.5.1.4
   H(+) + H2O + 2-phenylacetamide <=> H(+) + NH4(+) + phenylacetate  (intracellular)
   Genes: Bsel_0573 or Bsel_2000 or Bsel_2620

5. L-phenylalanine:NAD+ oxidoreductase (deaminating) (MNXR7121_i), EC 1.4.1.20, 1.4.1.9
   H2O + NAD(+) + L-phenylalanine <=> H(+) + NADH(2-) + NH4(+) + keto-phenylpyruvate  (intracellular)
   Genes: Bsel_2096 or Bsel_2121

6. (S)-3-hydroxyacyl-CoA:NAD+ oxidoreductase (MNXR60328_i), EC 1.1.1.157, 1.1.1.35
   H(+) + NADH(2-) + 3-oxoadipyl-CoA(5-) <=> 3-hydroxyadipyl-CoA + NAD(+)  (intracellular)
   Genes: Bsel_3190 or MetaCyc_GHLG_1183_MONOMER

7. acetaldehyde:NAD+ oxidoreductase (CoA-acetylating) (MNXR353_i), EC 1.2.1.10
   H(+) + NADH(2-) + acetyl-CoA(4-) <=> CoA + acetaldehyde + NAD(+)  (intracellular)
   Genes: Bsel_1978 or MetaCyc_GHLG_2120_MONOMER or MetaCyc_GHLG_2870_MONOMER or MetaCyc_GHLG_3206_MONOMER

8. L-Phenylalanine:oxygen oxidoreductase (deaminating) (MNXR10200_i), EC 1.4.3.2
   H2O + dioxygen + L-phenylalanine <=> NH4(+) + keto-phenylpyruvate + hydrogen peroxide  (intracellular)
   Genes: Bsel_2096 or Bsel_2121

9. L-phenylalanine:pyruvate aminotransferase (MNXR8072_i), EC 2.6.1.58
   pyruvate + L-phenylalanine <=> keto-phenylpyruvate + L-alanine zwitterion  (intracellular)
   Genes: Bsel_2096 or Bsel_2121

10. Phenylacetate:CoA ligase (MNXR4073_i), EC 6.2.1.-, 6.2.1.30
   diphosphate(3-) + AMP + phenylacetyl-CoA(4-) <=> CoA + ATP + phenylacetate  (intracellular)

11. 2-(1,2-epoxy-1,2-dihydrophenyl)acetyl-CoA isomerase (MNXR19039_i), EC 5.3.3.18
   oxepin-CoA <=> 2-(1,2-epoxy-1,2-dihydrophenyl)acetyl-CoA  (intracellular)
   Genes: Bsel_3223 or MetaCyc_GHLG_3312_MONOMER

12. phenylacetyl-CoA:oxygen oxidoreductase (1,2-epoxidizing) (MNXR19040_i), EC 1.14.13.149
   H2O + 2-(1,2-epoxy-1,2-dihydrophenyl)acetyl-CoA + NADP(+) <=> H(+) + dioxygen + phenylacetyl-CoA(4-) + NADPH  (intracellular)

13. L-Phenylalanine:oxygen 2-oxidoreductase (decarboxylating) (MNXR59176_i), EC 1.11.1.21, 1.11.1.7
   dioxygen + L-phenylalanine <=> CO(2) + 2-phenylacetamide  (intracellular)
   Genes: Bsel_0386

14. Succinyl-CoA:acetyl-CoA C-acyltransferase (MNXR209_i), EC 2.3.1.-, 2.3.1.16, 2.3.1.174
   CoA + 3-oxoadipyl-CoA(5-) <=> acetyl-CoA(4-) + succinyl-CoA(5-)  (intracellular)
   Genes: Bsel_1141

15. R09839 (MNXR61240_i)
   CoA + 3-oxo-5,6-dehydrosuberyl-CoA <=> acetyl-CoA(4-) + 2,3-didehydroadipoyl-CoA  (intracellular)
   Genes: Bsel_3223

16. N-Benzoylglycine amidohydrolase (MNXR3787_i), EC 3.5.1.32
   benzoate + glycine <=> N-benzoylglycine + H2O  (intracellular)
   Genes: MetaCyc_GHLG_1658_MONOMER

17. 2-oxepin-2(3H)-ylideneacetyl-CoA hydrolyase (MNXR61239_i), EC 3.7.1.16
   H2O + oxepin-CoA <=> 3-oxo-5,6-dehydrosuberyl-CoA semialdehyde  (intracellular)

18. 3-oxo-5,6-dehydrosuberyl-CoA semialdehyde:NADP+ oxidoreductase (MNXR61234_i), EC 1.17.1.7
   H2O + 3-oxo-5,6-dehydrosuberyl-CoA semialdehyde + NADP(+) <=> 2 H(+) + 3-oxo-5,6-dehydrosuberyl-CoA + NADPH  (intracellular)